# De Novo Triacylglycerol Biosynthesis TG(i-20:0/20:0/i-12:0) (SMP0040116, PW041020)

Organism: Homo sapiens
Category: Metabolic

## Description
A triglyceride (TG, triacylglycerol, TAG, or triacylglyceride) is an ester derived from glycerol and three fatty acids. Triglycerides are the main constituents of body fat in humans and other animals, as well as vegetable fat. They are also present in the blood to enable the bidirectional transference of adipose fat and blood glucose from the liver, and are a major component of human skin oils. (Wikipedia) De novo biosynthesis of triglycerides is also known as the phosphatidic acid pathway, and it is mainly associated with the liver and adipose tissue. All membrane-localized enzymes are coloured dark green in the image. First, dihydroxyacetone phosphate (or glycerone phosphate) from glycolysis is used by the cytosolic enzyme glycerol-3-phosphate dehydrogenase [NAD(+)] to synthesize sn-glycerol 3-phosphate. Second, the mitochondrial outer membrane enzyme glycerol-3-phosphate acyltransferase esterifies an acyl-group to the sn-1 position of sn-glycerol 3-phosphate to form 1-acyl-sn-glycerol 3-phosphate (lysophosphatidic acid or LPA). The next three steps are localized to the endoplasmic reticulum membrane. The enzyme 1-acyl-sn-glycerol-3-phosphate acyltransferase converts LPA into phosphatidic acid (1,2-diacyl-sn-glycerol 3-phosphate) by esterifying an acyl-group to the sn-2 position of the glycerol backbone. Next, magnesium-dependent phosphatidate phosphatase catalyzes the conversion of phosphatidic acid into diacylglycerol. Last, the enzyme diacylglycerol O-acyltransferase synthesizes triacylglycerol from diacylglycerol and a fatty acyl-CoA.

## Proteins
Glycerol-3-phosphate acyltransferase 1, mitochondrial (GPAM, Q9HCL2); Glycerol-3-phosphate dehydrogenase [NAD(+)], cytoplasmic (GPD1, P21695); 1-acyl-sn-glycerol-3-phosphate acyltransferase alpha (AGPAT1, Q99943); Diacylglycerol O-acyltransferase 1 (DGAT1, O75907); Phosphatidate phosphatase LPIN1 (LPIN1, Q14693)

## Metabolites
Coenzyme A; DG(i-20:0/20:0/0:0); Dihydroxyacetone phosphate; Eicosanoyl-CoA; Glycerol 3-phosphate; Hydrogen Ion; Isododecanoyl-CoA; Isoeicosanoyl-CoA; LPA(i-20:0/0:0); NAD; NADH; PA(i-20:0/20:0); Phosphate; TG(i-20:0/20:0/i-12:0); Water

## Reactions
1. NADH + Dihydroxyacetone phosphate + Hydrogen Ion => NAD + Glycerol 3-phosphate; enzyme: Glycerol-3-phosphate dehydrogenase [NAD(+)], cytoplasmic (GPD1)
2. Isoeicosanoyl-CoA + Glycerol 3-phosphate => Coenzyme A + LPA(i-20:0/0:0); enzyme: Glycerol-3-phosphate acyltransferase 1, mitochondrial (GPAM)
3. Eicosanoyl-CoA + LPA(i-20:0/0:0) => Coenzyme A + PA(i-20:0/20:0); enzyme: 1-acyl-sn-glycerol-3-phosphate acyltransferase alpha (AGPAT1)
4. Water + PA(i-20:0/20:0) => Phosphate + DG(i-20:0/20:0/0:0); enzyme: Phosphatidate phosphatase LPIN1 (LPIN1)
5. Isododecanoyl-CoA + DG(i-20:0/20:0/0:0) => Coenzyme A + TG(i-20:0/20:0/i-12:0); enzyme: Diacylglycerol O-acyltransferase 1 (DGAT1)

## Linked pathways
Glycolysis via Dihydroxyacetone phosphate

## References
PMID 18238778, PMID 21873652, PMID 16214399, PMID 8944226, PMID 24549054, PMID 7772607, PMID 14702039, PMID 17974005